AGORA2 Helicobacter pylori GAM118Bi: NAD metabolism
Organism: Helicobacter pylori GAM118Bi
16 reactions and 12 genes.
Reactions are grouped by the subsystem they have in other AGORA2 strains.

- H2O + NAD+ → AMP + 2 H+ + NMN in the cytoplasm. NAD diphosphatase (EC 3.6.1.22, 3.6.1.9), encoded by WP_025453330.1.
- ATP + H+ + NMN → NAD+ + Diphosphate in the cytoplasm. nicotinamide-nucleotide adenylyltransferase (EC 2.7.7.1, 2.7.7.18), encoded by HMPREF1399_RS03750.
- ADP + H+ + NMN → ATP + N-Ribosylnicotinamide in the cytoplasm. NMN phosphatase (EC 3.1.3.2), encoded by HMPREF1399_RS09125.
- phosphate + N-Ribosylnicotinamide ⇌ H+ + Nicotinamide + alpha-D-Ribose 1-phosphate in the cytoplasm. Purine-Nucleoside Phosphorylase (EC 2.4.2.-, 2.4.2.1), encoded by HMPREF1399_RS05460 or WP_001935539.1 or WP_025453246.1.
- H2O + Nicotinamide → Nicotinate + Ammonium in the cytoplasm. nicotinamidase (EC 3.5.1.19), no gene assigned.
- H+ + Nicotinate + 5-Phospho-alpha-D-ribose 1-diphosphate → Nicotinate D-ribonucleotide + Diphosphate in the cytoplasm. NAPRTase (EC 2.4.2.11), no gene assigned.
- ATP + H+ + Nicotinate D-ribonucleotide → Deamino-NAD+ + Diphosphate in the cytoplasm. Nicotinate-Nucleotide Adenylyltransferase (EC 2.7.7.1, 2.7.7.18), encoded by 1159027.3.754_4.peg.
- ATP + Deamino-NAD+ + Ammonium → AMP + H+ + NAD+ + Diphosphate in the cytoplasm. NAD synthase (nh3) (EC 6.3.1.5, 6.3.5.1), encoded by 1159027.3.1559.peg.
- Deamino-NAD+ + H2O ⇌ AMP + 2 H+ + Nicotinate D-ribonucleotide in the cytoplasm. Deamino-NAD+ Nucleotidohydrolase (EC 3.6.1.9), encoded by WP_025453330.1.
- 5,6-Dimethylbenzimidazole + Nicotinate D-ribonucleotide → N1-(5-Phospho-alpha-D-ribosyl)-5,6-dimethylbenzimidazole + H+ + Nicotinate in the cytoplasm. Nicotinate-nucleotide dimethylbenzimidazole phosphoribosyltransferase (EC 2.4.2.21), no gene assigned.
- H+ + Nicotinate + alpha-D-Ribose 1-phosphate ⇌ Nicotinate D-ribonucleoside + phosphate in the cytoplasm. nucleotide phosphatase (EC 2.4.2.1), encoded by HMPREF1399_RS05460 or WP_025453246.1 or WP_001935539.1.
- H2O + Nicotinate D-ribonucleotide → Nicotinate D-ribonucleoside + phosphate in the cytoplasm. Nicotinate D-Ribonucleotide Phosphohydrolase (EC 3.1.3.-, 3.1.3.5), encoded by WP_001935346.1.
- ATP + NAD+ → ADP + H+ + NADP+ in the cytoplasm. NAD Kinase (EC 2.7.1.23), encoded by HMPREF1399_RS08590.
- dTTP + NAD+ → dTDP + H+ + NADP+ in the cytoplasm. NAD kinase (dTTP) (EC 2.7.1.23), encoded by HMPREF1399_RS08590.
- Dihydroxyacetone phosphate + Iminoaspartate → 2 H2O + phosphate + quinolinate(2-) in the cytoplasm. quinolinate synthase (EC 4.1.99.-), encoded by 1159027.3.1404.peg.
- 2 H+ + 5-Phospho-alpha-D-ribose 1-diphosphate + quinolinate(2-) → CO2 + Nicotinate D-ribonucleotide + Diphosphate in the cytoplasm. Nicotinate-Nucleotide Diphosphorylase (Carboxylating) (EC 2.4.2.19), encoded by 1159027.3.1403.peg.

Genes: WP_025453330.1, HMPREF1399_RS08590, 1159027.3.1559.peg, HMPREF1399_RS03750, HMPREF1399_RS09125, 1159027.3.754_4.peg, 1159027.3.1403.peg, HMPREF1399_RS05460, WP_025453246.1, WP_001935539.1, WP_001935346.1, 1159027.3.1404.peg